Purine metabolism in Limosilactobacillus reuteri
Subsystem of Lactobacillus reuteri strain 107e (Tjmoutinho/Lactobacillus), a genome-scale metabolic model of Limosilactobacillus reuteri. It holds 52 reactions and 45 genes.
The model file names no subsystems; reactions are grouped by the subsystem or pathway that their identifiers have in BiGG, VMH, KEGG or MetaCyc, so a group may be only a fragment of its pathway.

- H2O + ATP => ADP + Phosphate + H+ in the cytosol. ATP phosphohydrolase (protein-secreting) (EC 3.6.1.15, 3.6.1.3, 3.6.1.5), encoded by 1598_._336_._peg_._1260 or 1598_._336_._peg_._217.
- Phosphate + Inosine <=> HYXN + Ribose 1-phosphate in the cytosol. inosine:phosphate alpha-D-ribosyltransferase (EC 2.4.2.1, 2.4.2.15), encoded by 1598_._336_._peg_._611.
- PRPP + HYXN => PPi + H+ + IMP in the cytosol. IMP:diphosphate phospho-D-ribosyltransferase (EC 2.4.2.8), encoded by 1598_._336_._peg_._27 or 1598_._336_._peg_._522.
- GTP + L-Aspartate + IMP => Phosphate + GDP + 2 H+ + Adenylosuccinate in the cytosol. IMP:L-aspartate ligase (GDP-forming) (EC 6.3.4.4), encoded by 1598_._336_._peg_._1032.
- Adenylosuccinate <=> AMP + Fumarate in the cytosol. N6-(1,2-dicarboxyethyl)AMP AMP-lyase (fumarate-forming) (EC 4.3.2.2), encoded by 1598_._336_._peg_._584 or 1598_._336_._peg_._584.
- SAICAR <=> H+ + Fumarate + AICAR in the cytosol. 1-(5'-Phosphoribosyl)-5-amino-4-(N-succinocarboxamide)-imidazole AMP-lyase (EC 4.3.2.2), encoded by 1598_._336_._peg_._584 or 1598_._336_._peg_._584.
- 10-Formyltetrahydrofolate + AICAR <=> Tetrahydrofolate + FAICAR in the cytosol. 10-Formyltetrahydrofolate:5'-phosphoribosyl-5-amino-4-imidazolecarboxamide formyltransferase (EC 2.1.2.3), encoded by 1598_._336_._peg_._576 and 1598_._336_._peg_._576.
- 10-Formyltetrahydrofolate + GAR <=> H+ + Tetrahydrofolate + N-Formyl-GAR in the cytosol. 10-Formyltetrahydrofolate:5'-phosphoribosylglycinamide formyltransferase (EC 2.1.2.2), encoded by 1598_._336_._peg_._577 or 1598_._336_._peg_._577.
- H2O + ATP + L-Glutamine + N-Formyl-GAR => ADP + Phosphate + L-Glutamate + H+ + 5'-Phosphoribosylformylglycinamidine in the cytosol. 5'-Phosphoribosylformylglycinamide:L-glutamine amido-ligase (ADP-forming) (EC 6.3.5.3), encoded by 1598_._336_._peg_._580 and 1598_._336_._peg_._581 and 1598_._336_._peg_._582.
- ATP + 5'-Phosphoribosylformylglycinamidine <=> ADP + Phosphate + H+ + AIR in the cytosol. 2-(Formamido)-N1-(5-phosphoribosyl)acetamidine cyclo-ligase (ADP-forming) (EC 6.3.3.1), encoded by 1598_._336_._peg_._578 or 1598_._336_._peg_._578.
- H2O + IMP <=> FAICAR in the cytosol. IMP 1,2-hydrolase (decyclizing) (EC 2.1.2.3, 3.5.4.10), encoded by 1598_._336_._peg_._576 and 1598_._336_._peg_._576.
- H2O + NAD + IMP <=> NADH + H+ + XMP in the cytosol. IMP:NAD+ oxidoreductase (EC 1.1.1.205), encoded by 1598_._336_._peg_._609.
- H2O + Inosine <=> D-Ribose + HYXN in the cytosol. Inosine ribohydrolase (EC 3.2.2.1, 3.2.2.2, 3.2.2.8), encoded by 1598_._336_._peg_._1231.
- H2O + Adenosine <=> D-Ribose + Adenine in the cytosol. Adenosine ribohydrolase (EC 3.2.2.1, 3.2.2.7, 3.2.2.8), encoded by 1598_._336_._peg_._1231.
- H2O + Xanthosine <=> D-Ribose + XAN in the cytosol. Xanthosine ribohydrolase (EC 3.2.2.1, 3.2.2.8), encoded by 1598_._336_._peg_._1231.
- H2O + Guanosine <=> D-Ribose + Guanine in the cytosol. Guanosine ribohydrolase (EC 3.2.2.1, 3.2.2.8), encoded by 1598_._336_._peg_._1231.
- Phosphate + Guanosine <=> Guanine + Ribose 1-phosphate in the cytosol. guanosine:phosphate alpha-D-ribosyltransferase (EC 2.4.2.1, 2.4.2.15), encoded by 1598_._336_._peg_._611.
- PRPP + Guanine => PPi + H+ + GMP in the cytosol. GMP:diphosphate 5-phospho-alpha-D-ribosyltransferase (EC 2.4.2.22, 2.4.2.7, 2.4.2.8), encoded by 1598_._336_._peg_._27 or 1598_._336_._peg_._522.
- NADPH + 2 H+ + GMP => NADP + NH3 + IMP in the cytosol. inosine-5'-phosphate:NADP+ oxidoreductase (aminating) (EC 1.6.6.8, 1.7.1.7), encoded by 1598_._336_._peg_._1031.
- ATP + H+ + GMP <=> ADP + GDP in the cytosol. ATP:GMP phosphotransferase (EC 2.7.4.8), encoded by (1598_._336_._peg_._1247 or 1598_._336_._peg_._2259) or (1598_._336_._peg_._1247 or 1598_._336_._peg_._2259).
- Phosphate + Deoxyguanosine <=> Guanine + deoxyribose-1-phosphate in the cytosol. Deoxyguanosine:orthophosphate ribosyltransferase (EC 2.4.2.1, 2.4.2.4), encoded by 1598_._336_._peg_._611.
- Phosphate + Deoxyadenosine <=> Adenine + deoxyribose-1-phosphate in the cytosol. Deoxyadenosine:orthophosphate ribosyltransferase (EC 2.4.2.1), encoded by 1598_._336_._peg_._611.
- PRPP + Adenine => PPi + AMP + H+ in the cytosol. AMP:diphosphate phospho-D-ribosyltransferase (EC 2.4.2.7, 2.4.2.8), encoded by 1598_._336_._peg_._1667.
- Phosphate + Adenosine <=> Adenine + Ribose 1-phosphate in the cytosol. Adenosine:phosphate alpha-D-ribosyltransferase (EC 2.4.2.1), encoded by 1598_._336_._peg_._611.
- Phosphate + Urate-3-ribonucleoside <=> Urate + Ribose 1-phosphate in the cytosol. urate-3-ribonucleoside:phosphate D-ribosyltransferase (EC 2.4.2.16), encoded by 1598_._336_._peg_._612.
- Phosphate + Xanthosine <=> XAN + Ribose 1-phosphate in the cytosol. Xanthosine:orthophosphate ribosyltransferase (EC 2.4.2.-, 2.4.2.1), encoded by 1598_._336_._peg_._611.
- PRPP + XAN => PPi + H+ + XMP in the cytosol. XMP:pyrophosphate phosphoribosyltransferase (EC 2.4.2.22, 2.4.2.8), encoded by (1598_._336_._peg_._27 or 1598_._336_._peg_._522) or 1598_._336_._peg_._1302.
- Phosphate + Deoxyinosine <=> HYXN + deoxyribose-1-phosphate in the cytosol. Deoxyinosine:orthophosphate ribosyltransferase (EC 2.4.2.1, 2.4.2.4), encoded by 1598_._336_._peg_._611.
- H2O + Guanosine 3',5'-bis(diphosphate) => PPi + GDP in the cytosol. guanosine-3',5'-bis(diphosphate) 3'-diphosphohydrolase (EC 3.1.7.2), encoded by 1598_._336_._peg_._1802.
- ATP + AMP + H+ <=> 2 ADP in the cytosol. ATP:AMP phosphotransferase (EC 2.7.4.3), encoded by 1598_._336_._peg_._1317.
- GTP + trdrd => H2O + dGTP + trdox in the cytosol. 2'-Deoxyguanosine 5'-triphosphate:oxydized-thioredoxin 2'-oxidoreductase (EC 1.17.4.2), encoded by 1598_._336_._peg_._2364.
- ATP + dGDP <=> ADP + dGTP in the cytosol. ATP:dGDP phosphotransferase (EC 2.7.4.6), encoded by 1598_._336_._peg_._216.
- ATP + trdrd <=> H2O + dATP + trdox in the cytosol. 2'-Deoxyadenosine 5'-triphosphate:oxydized-thioredoxin 2'-oxidoreductase (EC 1.17.4.2), encoded by 1598_._336_._peg_._2364.
- ATP + dADP <=> ADP + dATP in the cytosol. ATP:dADP phosphotransferase (EC 2.7.4.6), encoded by 1598_._336_._peg_._216.
- ATP + Deoxyguanosine <=> ADP + H+ + dGMP in the cytosol. ATP:deoxyguanosine 5'-phosphotransferase (EC 2.7.1.113), encoded by ((1598_._336_._peg_._2076 or 1598_._336_._peg_._466 or 1598_._336_._peg_._866) and (1598_._336_._peg_._2076 or 1598_._336_._peg_._466 or 1598_._336_._peg_._866)) or (1598_._336_._peg_._2076 or 1598_._336_._peg_._466 or 1598_._336_._peg_._866).
- ATP + H+ + dGMP <=> ADP + dGDP in the cytosol. ATP:(d)GMP phosphotransferase (EC 2.7.4.12, 2.7.4.8), encoded by (1598_._336_._peg_._1247 or 1598_._336_._peg_._2259) or (1598_._336_._peg_._1247 or 1598_._336_._peg_._2259).
- H2O + L-Glutamine + PRPP => PPi + L-Glutamate + H+ + 5-Phosphoribosylamine in the cytosol. 5-phosphoribosylamine:diphosphate phospho-alpha-D-ribosyltransferase (glutamate-amidating) (EC 2.4.2.14), encoded by 1598_._336_._peg_._579.
- ATP + Glycine + 5-Phosphoribosylamine => ADP + Phosphate + H+ + GAR in the cytosol. 5-Phospho-D-ribosylamine:glycine ligase (ADP-forming) (EC 6.3.4.13), encoded by 1598_._336_._peg_._575.
- ATP + GDP <=> ADP + GTP in the cytosol. ATP:GDP phosphotransferase (EC 2.7.4.6), encoded by 1598_._336_._peg_._216.
- ATP + L-Aspartate + 5'-Phosphoribosyl-4-carboxy-5-aminoimidazole => ADP + Phosphate + H+ + SAICAR in the cytosol. 1-(5-Phosphoribosyl)-5-amino-4-carboxyimidazole:L-aspartate ligase (ADP-forming) (EC 6.3.2.6), encoded by 1598_._336_._peg_._583 or 1598_._336_._peg_._578.
- ATP + IDP <=> ADP + ITP in the cytosol. ATP:IDP phosphotransferase (EC 2.7.4.6), encoded by 1598_._336_._peg_._216.
- H2O + ADPribose => AMP + 2 H+ + ribose-5-phosphate in the cytosol. ADPribose ribophosphohydrolase (EC 3.6.1.-, 3.6.1.13, 3.6.1.21), encoded by 1598_._336_._peg_._1608 or 1598_._336_._peg_._357.
- ATP + Deoxyadenosine <=> ADP + H+ + dAMP in the cytosol. ATP:deoxyadenosine 5'-phosphotransferase (EC 2.7.1.76), encoded by (1598_._336_._peg_._2076 or 1598_._336_._peg_._466 or 1598_._336_._peg_._866) and (1598_._336_._peg_._2076 or 1598_._336_._peg_._466 or 1598_._336_._peg_._866).
- ATP + H+ + dAMP <=> ADP + dADP in the cytosol. ATP:dAMP phosphotransferase (EC 2.7.4.11, 2.7.4.3), encoded by 1598_._336_._peg_._1317.
- ADP + trdrd => H2O + dADP + trdox in the cytosol. 2'-Deoxyadenosine 5'-diphosphate:oxidized-thioredoxin 2'-oxidoreductase (EC 1.17.4.1), encoded by 1598_._336_._peg_._1186 and 1598_._336_._peg_._676 and 1598_._336_._peg_._677.
- ATP + GTP <=> AMP + 2 H+ + Guanosine 5'-triphosphate,3'-diphosphate in the cytosol. ATP:GTP 3'-diphosphotransferase (EC 2.7.6.5), encoded by 1598_._336_._peg_._1802 or 1598_._336_._peg_._2217.
- H2O + 2 H+ + Urea => CO2 + 2 NH3 in the cytosol. Urea amidohydrolase (EC 3.5.1.5), encoded by (1598_._336_._peg_._744 and 1598_._336_._peg_._745 and 1598_._336_._peg_._746) or (1598_._336_._peg_._748 and 1598_._336_._peg_._749).
- ATP + Adenosine <=> ADP + AMP + H+ in the cytosol. ATP:adenosine 5'-phosphotransferase (EC 2.7.1.20, 2.7.1.74), encoded by 1598_._336_._peg_._2331.
- GDP + trdrd => H2O + dGDP + trdox in the cytosol. 2'-Deoxyguanosine 5'-diphosphate:oxidized-thioredoxin 2'-oxidoreductase (EC 1.17.4.1), encoded by 1598_._336_._peg_._1186 and 1598_._336_._peg_._676 and 1598_._336_._peg_._677.
- ATP + CO2 + NH3 <=> ADP + 2 H+ + Carbamoylphosphate in the cytosol. ATP:carbamate phosphotransferase (EC 2.7.2.2), encoded by 1598_._336_._peg_._959.
- H2O + 5-Hydroxyisourate => H+ + 5-Hydroxy-2-oxo-4-ureido-2,5-dihydro-1H-imidazole-5-carboxylate in the cytosol. 5-Hydroxyisourate amidohydrolase (EC 3.5.2.17), encoded by 1598_._336_._peg_._602.
- 5-Hydroxy-2-oxo-4-ureido-2,5-dihydro-1H-imidazole-5-carboxylate => CO2 + (R)-Allantoin in the cytosol. rxn04457, no gene assigned.

Genes: 1598_._336_._peg_._27, 1598_._336_._peg_._522, 1598_._336_._peg_._1260, 1598_._336_._peg_._217, 1598_._336_._peg_._611, 1598_._336_._peg_._584, 1598_._336_._peg_._1802, 1598_._336_._peg_._1031, 1598_._336_._peg_._1317, 1598_._336_._peg_._2364, 1598_._336_._peg_._2076, 1598_._336_._peg_._466, 1598_._336_._peg_._866, 1598_._336_._peg_._1231, 1598_._336_._peg_._1667, 1598_._336_._peg_._579, 1598_._336_._peg_._216, 1598_._336_._peg_._1032, 1598_._336_._peg_._1247, 1598_._336_._peg_._2259, 1598_._336_._peg_._583, 1598_._336_._peg_._578, 1598_._336_._peg_._1302, 1598_._336_._peg_._576, 1598_._336_._peg_._1608, 1598_._336_._peg_._357, 1598_._336_._peg_._575, 1598_._336_._peg_._612, 1598_._336_._peg_._1186, 1598_._336_._peg_._676, 1598_._336_._peg_._677, 1598_._336_._peg_._2217, 1598_._336_._peg_._744, 1598_._336_._peg_._745, 1598_._336_._peg_._746, 1598_._336_._peg_._748, 1598_._336_._peg_._749, 1598_._336_._peg_._609, 1598_._336_._peg_._580, 1598_._336_._peg_._581, 1598_._336_._peg_._582, 1598_._336_._peg_._2331, 1598_._336_._peg_._959, 1598_._336_._peg_._602, 1598_._336_._peg_._577